One subsystem of Bacillus_cereus_03BB108_SEED_model (yw595/SEED), a genome-scale metabolic model of Bacillus cereus 03BB108: 10 reactions and 13 genes.
The model file names no subsystems; reactions are grouped by the subsystem or pathway that their identifiers have in BiGG, VMH, KEGG or MetaCyc, so a group may be only a fragment of its pathway.

reaction | equation | compartment | EC | gene rule | PMID
Chorismate hydroxymutase | Chorismate <=> Isochorismate | cytosol | 5.4.4.2 | (peg.1499) or (peg.664) | -
2-succinyl-5-enolpyruvyl-6-hydroxy-3-cyclohexene-1-carboxylate | 2-Oxoglutarate + H+ + Isochorismate => CO2 + 2-Succinyl-5-enolpyruvyl-6-hydroxy-3-cyclohexene-1-carboxylate | cytosol | 2.2.1.9 | peg.1498 | -
2-succinyl-6-hydroxy-2,4-cyclohexadiene-1-carboxylate synthase | 2-Succinyl-5-enolpyruvyl-6-hydroxy-3-cyclohexene-1-carboxylate => Pyruvate + SHCHC | cytosol | 4.2.99.20 | peg.1497 | -
O-succinylbenzoate-CoA synthase | SHCHC => H2O + Succinylbenzoate | cytosol | 4.2.1.- | peg.1494 | -
O-Succinylbenzoate:CoA ligase (AMP-forming) | ATP + CoA + H+ + Succinylbenzoate => PPi + AMP + Succinylbenzoyl-CoA | cytosol | 6.2.1.26 | peg.1495 | -
rxn05024 | H+ + Succinylbenzoyl-CoA => H2O + 1,4-Dihydroxy-2-naphthoyl-CoA | cytosol | 4.1.3.36 | peg.1496 | -
L-Tyrosine:2-oxoglutarate aminotransferase | 2-Oxoglutarate + L-Tyrosine <=> L-Glutamate + p-hydroxyphenylpyruvate | cytosol | 2.6.1.1, 2.6.1.9 | (peg.4261) or (peg.11) | -
rxn04673 | 1-4-Dihydroxy-2-naphthoate + Phytyl diphosphate => CO2 + PPi + H+ + Demethylphylloquinone | cytosol | 2.5.1.- | peg.1500 | -
rxn04674 | S-Adenosyl-L-methionine + Demethylphylloquinone => S-Adenosyl-homocysteine + H+ + Vitamin K1 | cytosol | 2.1.1.- | (peg.449) or (peg.4801) or (peg.4266) | -
rxn03397 | S-Adenosyl-L-methionine + 2-Octaprenyl-6-methoxy-1,4-benzoquinone => S-Adenosyl-homocysteine + H+ + 2-Octaprenyl-3-methyl-6-methoxy-1,4-benzoquinone | cytosol | 2.1.1.- | (peg.449) or (peg.4801) or (peg.4266) | -

Subsystem: Ubiquinone and other terpenoid-quinone biosynthesis